A KEGG organism pathway
Organism: Candidatus Fermentimicrarchaeum limneticum (Prokaryotes > Archaea > Microcaldota > Fermentimicrarchaeum)
Derived from the reference map by orthology, which does not show that the pathway is active here.

[Reactions]
- 3-Methyl-2-oxobutanoic acid <=> L-Valine. L-Valine + 2-Oxoglutarate <=> 3-Methyl-2-oxobutanoic acid + L-Glutamate (R01214, EC 2.6.1.42). Catalysed by branched-chain amino acid aminotransferase: Sv326_0899.
- (S)-3-Methyl-2-oxopentanoic acid <=> L-Isoleucine. L-Isoleucine + 2-Oxoglutarate <=> (S)-3-Methyl-2-oxopentanoic acid + L-Glutamate (R02199, EC 2.6.1.42). Catalysed by branched-chain amino acid aminotransferase: Sv326_0899.
- 2-Oxoglutarate <=> L-Glutamate. L-Alanine + 2-Oxoglutarate <=> Pyruvate + L-Glutamate (R00258, EC 2.6.1.2). Catalysed by alanine-synthesizing transaminase: Sv326_0914.
- Pyruvate => Acetyl-CoA. 2 Reduced ferredoxin + Acetyl-CoA + CO2 + 2 H+ <=> 2 Oxidized ferredoxin + Pyruvate + CoA (R01196, EC 1.2.7.1). Catalysed by pyruvate ferredoxin oxidoreductase alpha subunit: Sv326_0314; pyruvate ferredoxin oxidoreductase beta subunit: Sv326_0315; pyruvate ferredoxin oxidoreductase delta subunit: Sv326_0313; 2-oxoisovalerate/pyruvate ferredoxin oxidoreductase gamma subunit: Sv326_0312.
- 3-Methyl-2-oxobutanoic acid => 2-Methylpropanoyl-CoA. 3-Methyl-2-oxobutanoic acid + CoA + 2 Oxidized ferredoxin <=> 2-Methylpropanoyl-CoA + CO2 + 2 Reduced ferredoxin + H+ (R07160, EC 1.2.7.7). Catalysed by 2-oxoisovalerate/pyruvate ferredoxin oxidoreductase gamma subunit: Sv326_0312.
- 2-Oxobutanoate => Propanoyl-CoA. 2 Oxidized ferredoxin + 2-Oxobutanoate + CoA <=> 2 Reduced ferredoxin + Propanoyl-CoA + CO2 + 2 H+ (R01199, EC 1.2.7.1). Catalysed by pyruvate ferredoxin oxidoreductase alpha subunit: Sv326_0314; pyruvate ferredoxin oxidoreductase beta subunit: Sv326_0315; pyruvate ferredoxin oxidoreductase delta subunit: Sv326_0313; 2-oxoisovalerate/pyruvate ferredoxin oxidoreductase gamma subunit: Sv326_0312.
- 2-Oxobutanoate <=> (S)-2-Aminobutanoate. (S)-2-Aminobutanoate + 2-Oxoglutarate <=> 2-Oxobutanoate + L-Glutamate (R10991, EC 2.6.1.42). Catalysed by branched-chain amino acid aminotransferase: Sv326_0899.
- (S)-3-Methyl-2-oxopentanoic acid => (S)-2-Methylbutanoyl-CoA. (S)-3-Methyl-2-oxopentanoic acid + CoA + 2 Oxidized ferredoxin <=> (S)-2-Methylbutanoyl-CoA + CO2 + 2 Reduced ferredoxin + H+ (R08567, EC 1.2.7.7). Catalysed by 2-oxoisovalerate/pyruvate ferredoxin oxidoreductase gamma subunit: Sv326_0312.
- 4-Methyl-2-oxopentanoate <=> L-Leucine. L-Leucine + 2-Oxoglutarate <=> 4-Methyl-2-oxopentanoate + L-Glutamate (R01090, EC 2.6.1.42). Catalysed by branched-chain amino acid aminotransferase: Sv326_0899.
- 4-Methyl-2-oxopentanoate => 3-Methylbutanoyl-CoA. 4-Methyl-2-oxopentanoate + CoA + 2 Oxidized ferredoxin <=> 3-Methylbutanoyl-CoA + CO2 + 2 Reduced ferredoxin + H+ (R08566, EC 1.2.7.7). Catalysed by 2-oxoisovalerate/pyruvate ferredoxin oxidoreductase gamma subunit: Sv326_0312.
- Links 2-Oxo-5-methylthiopentanoic acid and Homomethionine. 2-Oxo-5-methylthiopentanoic acid + L-Amino acid <=> Homomethionine + 2-Oxo acid (R08622, EC 2.6.1.-). Catalysed by branched-chain amino acid aminotransferase: Sv326_0899.
- Links 2-Oxo-6-methylthiohexanoic acid and Dihomomethionine. 2-Oxo-6-methylthiohexanoic acid + L-Amino acid <=> Dihomomethionine + 2-Oxo acid (R08626, EC 2.6.1.-). Catalysed by branched-chain amino acid aminotransferase: Sv326_0899.

Name of this pathway: 2-Oxocarboxylic acid metabolism - Candidatus Fermentimicrarchaeum limneticum
KEGG pathway flt01210
Class: Pathway map

[Modules complete in this genome]
- Pyruvate oxidation, pyruvate => acetyl-CoA (M00307)
